HS (PaulineGHG/aucomana): L-lyxose degradation
Organism: an organism or community that the file does not name
3 reactions and 6 genes.

1. cryptic L-xylulose kinase (LYXK-RXN)
   L-xylulose + ATP -> H+ + L-xylulose 5-phosphate + ADP  (cytosol)
   Genes: CP000802_1_3787

2. L-ribulose-5-phosphate 3-epimerase (LXULRU5P-RXN)
   L-xylulose 5-phosphate -> L-ribulose 5-phosphate  (cytosol)
   Genes: (CP000802_1_3789) or (CP000802_1_4440)

3. L-ribulose-5-phosphate 4-epimerase (RIBULPEPIM-RXN)
   L-ribulose 5-phosphate <-> D-xylulose 5-phosphate  (cytosol)
   Genes: (CP000802_1_0065) or (CP000802_1_3790) or (CP000802_1_4441)